Phospholipid Biosynthesis CL(16:1(9Z)/16:0/18:1(9Z)/16:0) (SMP0001516, PW001501)

Organism: Escherichia coli
Category: Metabolite Pathway / Metabolic

Summary
Phospholipids are membrane components in E. coli. The major phospholipids of E. coli are phosphatidylethanolamine, phosphatidylglycerol, and cardiolipin. All phospholipids contain sn-glycerol-3-phosphate esterified with fatty acids at the sn-1 and sn-2 positions. The reaction starts from a glycerone phosphate (dihydroxyacetone phosphate) produced in glycolysis. The glycerone phosphate is transformed into an sn-glycerol 3-phosphate (glycerol 3 phosphate) by NADPH-driven glycerol-3-phosphate dehydrogenase. sn-Glycerol 3-phosphate is transformed to a 1-acyl-sn-glycerol 3-phosphate (lysophosphatidic acid). This can be achieved by an sn-glycerol-3-phosphate acyltransferase that interacts either with a long-chain acyl-CoA or with an acyl-[acp]. The 1-acyl-sn-glycerol 3-phosphate is transformed into a 1,2-diacyl-sn-glycerol 3-phosphate (phosphatidic acid) through a 1-acylglycerol-3-phosphate O-acyltransferase. This compound is then converted into a CPD-diacylglycerol through a CTP phosphatidate cytididyltransferase. CPD-diacylglycerol can be transformed either into an L-1-phosphatidylserine or an L-1-phosphatidylglycerol-phosphate through a phosphatidylserine synthase or a phosphatidylglycerophosphate synthase, respectively. The L-1-phosphatidylserine transforms into L-1-phosphatidylethanolamine through a phosphatidylserine decarboxylase. On the other hand, L-1-phosphatidylglycerol-phosphate gets transformed into an L-1-phosphatidyl-glycerol through a phosphatidylglycerophosphatase. These 2 products combine to produce a cardiolipin and an ethanolamine. The L-1 phosphatidyl-glycerol can also interact with cardiolipin synthase resulting in a glycerol and a cardiolipin.

Reactions and transport
1. Dihydroxyacetone phosphate + Hydrogen Ion + NADPH => NADP + Glycerol 3-phosphate; enzyme: glycerol-3-phosphate dehydrogenase (aerobic) (gpsA); EC 1.1.1.94
2. Acyl carrier protein (acpP) + Glycerol 3-phosphate => Acyl carrier protein (acpP) + LPA(18:1(9Z)/0:0); enzyme: Glycerol-3-phosphate acyltransferase (plsB)
3. LPA(18:1(9Z)/0:0) + Stearoyl-CoA => Coenzyme A + DG(19:1(9Z)/18:1(9Z)/0:0); enzyme: 1-acyl-sn-glycerol-3-phosphate acyltransferase (plsC)
4. Cytidine triphosphate + Hydrogen Ion + DG(19:1(9Z)/18:1(9Z)/0:0) => CDP-DG(19:1(9Z)/18:1(9Z)) + Pyrophosphate; enzyme: Phosphatidate cytidylyltransferase (cdsA)
5. CDP-DG(19:1(9Z)/18:1(9Z)) + Glycerol 3-phosphate => Cytidine monophosphate + Hydrogen Ion + PGP(18:1(9Z)/18:1(9Z)); enzyme: CDP-diacylglycerol--glycerol-3-phosphate 3-phosphatidyltransferase (pgsA)
6. CDP-DG(19:1(9Z)/18:1(9Z)) + L-Serine => Cytidine monophosphate + Hydrogen Ion + PS(19:iso/18:1(9Z)); enzyme: CDP-diacylglycerol--serine O-phosphatidyltransferase (pssA)
7. Acyl carrier protein (acpP) + LPA(18:1(9Z)/0:0) => Acyl carrier protein (acpP) + DG(19:1(9Z)/18:1(9Z)/0:0); enzyme: 1-acyl-sn-glycerol-3-phosphate acyltransferase (plsC)
8. Octadecenoyl-CoA (N-C18:1CoA) + Glycerol 3-phosphate => Coenzyme A + LPA(18:1(9Z)/0:0); enzyme: Glycerol-3-phosphate acyltransferase (plsB)
9. Water + PGP(16:0/16:0) => PG(16:0/16:0) + Phosphate; enzyme: phosphatidylglycerophosphatase (pgpB, pgpA)
10. Hydrogen ion + PS(16:1(9Z)/18:1(9Z)) => Carbon dioxide + PE(16:1(9Z)/18:1(9Z)); enzyme: Phosphatidylserine decarboxylase proenzyme (psd)
11. PG(16:0/16:0) + PE(16:1(9Z)/18:1(9Z)) => Ethanolamine + CL(16:1(9Z)/16:0/18:1(9Z)/16:0); enzyme: cardiolipin synthase c (clsC)

Linked pathways
glycolysis and pyruvate dehydrogenase (SMP00807)

Proteins
1-acyl-sn-glycerol-3-phosphate acyltransferase (plsC, P26647); Glycerol-3-phosphate dehydrogenase [NAD(P)+] (gpsA, P0A6S7); Phosphatidylglycerophosphatase A (pgpA, P18200); CDP-diacylglycerol--serine O-phosphatidyltransferase (pssA, P23830); Acyl carrier protein (acpP, P0A6A8); Glycerol-3-phosphate acyltransferase (plsB, P0A7A7); CDP-diacylglycerol--glycerol-3-phosphate 3-phosphatidyltransferase (pgsA, P0ABF8); cardiolipin synthase c (clsC, P75919); Phosphatidate cytidylyltransferase (cdsA, P0ABG1); Phosphatidylserine decarboxylase proenzyme (psd, P0A8K1); Phosphatidylglycerophosphatase B (pgpB, P0A924)

Metabolites
CDP-DG(19:1(9Z)/18:1(9Z)); CL(16:1(9Z)/16:0/18:1(9Z)/16:0); Carbon dioxide; Coenzyme A; Cytidine monophosphate; Cytidine triphosphate; DG(19:1(9Z)/18:1(9Z)/0:0); Dihydroxyacetone phosphate; Ethanolamine; Glycerol 3-phosphate; Hydrogen Ion; Hydrogen ion; L-Serine; LPA(18:1(9Z)/0:0); NADP; NADPH; Octadecenoyl-CoA (N-C18:1CoA); PE(16:1(9Z)/18:1(9Z)); PG(16:0/16:0); PGP(16:0/16:0); PGP(18:1(9Z)/18:1(9Z)); PS(16:1(9Z)/18:1(9Z)); PS(19:iso/18:1(9Z)); Phosphate; Pyrophosphate; Stearoyl-CoA; Water

References
PMID 26443744, PMID 8041620, PMID 9278503, PMID 16738553, PMID 10074094, PMID 6251087, PMID 6997313, PMID 1557036, PMID 2995358, PMID 2002065, PMID 9205837, PMID 3042771, PMID 7610040, PMID 3003065, PMID 8195097, PMID 9097040, PMID 2846511, PMID 8940025